Pentose and glucuronate interconversions in Lacticaseibacillus rhamnosus
Subsystem of Lactobacillus rhamnosus strain HCT70 (Tjmoutinho/Lactobacillus), a genome-scale metabolic model of Lacticaseibacillus rhamnosus. It holds 14 reactions and 17 genes.
The model file names no subsystems; reactions are grouped by the subsystem or pathway that their identifiers have in BiGG, VMH, KEGG or MetaCyc, so a group may be only a fragment of its pathway.

reaction | equation | compartment | EC | gene rule | PMID
rxn04082_c: L-ribulose-5-phosphate 4-epimerase | L-ribulose-5-phosphate <-> D-Xylulose5-phosphate | cytosol | 5.1.3.4 | 47715_._207_._peg_._577 | -
rxn01199_c: ATP:D-xylulose 5-phosphotransferase | ATP + D-Lyxulose <-> ADP + H+ + D-Xylulose5-phosphate | cytosol | 2.7.1.17 | 47715_._207_._peg_._556 | -
rxn01114_c: ATP:D-ribulose 5-phosphotransferase | ATP + D-Ribulose <-> ADP + H+ + D-Ribulose5-phosphate | cytosol | 2.7.1.16, 2.7.1.47 | 47715_._207_._peg_._2043 | -
rxn01044_c: D-xylose aldose-ketose-isomerase | Xylose <-> D-Lyxulose | cytosol | 5.3.1.5 | 47715_._207_._peg_._1667 or 47715_._207_._peg_._2652 | -
rxn00213_c: UTP:alpha-D-glucose-1-phosphate uridylyltransferase | UTP + Glucose-1-phosphate <-> PPi + UDP-glucose | cytosol | 2.7.7.9 | 47715_._207_._peg_._2678 | -
rxn01457_c: D-Galacturonate aldose-ketose-isomerase | D-Galacturonate <-> D-Tagaturonate | cytosol | 5.3.1.12 | 47715_._207_._peg_._683 or 47715_._207_._peg_._684 | -
rxn01390_c: ATP:L-xylulose 1-phosphotransferase | ATP + L-Lyxulose <-> ADP + H+ + L-Xylulose 1-phosphate | cytosol | 2.7.1.5 | 47715_._207_._peg_._1406 or 47715_._207_._peg_._1411 | -
rxn01308_c: L-xylulose 1-phosphate glycolaldehyde-lyase (glycerone-phosphate-forming) | L-Xylulose 1-phosphate <-> Glycerone-phosphate + Glycolaldehyde | cytosol | 4.1.2.19 | 47715_._207_._peg_._344 | -
rxn02321_c: L-ribulose-5-phosphate 3-epimerase | L-ribulose-5-phosphate <-> L-Xylulose 5-phosphate | cytosol | 5.-.-.-, 5.1.3.1, 5.1.3.22 | 47715_._207_._peg_._1027 or 47715_._207_._peg_._2987 | -
rxn01775_c: D-Mannonate:NAD+ 5-oxidoreductase | NAD + D-Mannonate <-> NADH + H+ + D-Fructuronate | cytosol | 1.1.1.57 | 47715_._207_._peg_._686 | -
rxn01080_c: D-glucuronate aldose-ketose-isomerase | Glucuronate <-> D-Fructuronate | cytosol | 5.3.1.12 | 47715_._207_._peg_._683 or 47715_._207_._peg_._684 | -
rxn01291_c: L-Arabitol:NADP+ 1-oxidoreductase | NADP + L-Lyxitol <-> NADPH + H+ + L-Arabinose | cytosol | 1.1.1.21 | 47715_._207_._peg_._1421 | -
rxn01292_c: L-Arabinose aldose-ketose-isomerase | L-Arabinose <-> L-Ribulose | cytosol | 5.3.1.4 | 47715_._207_._peg_._1592 | -
rxn03885_c: D-mannonate hydro-lyase | D-Mannonate -> H2O + 2-keto-3-deoxygluconate | cytosol | 4.2.1.8 | 47715_._207_._peg_._685 | -

Genes: 47715_._207_._peg_._556, 47715_._207_._peg_._577, 47715_._207_._peg_._2043, 47715_._207_._peg_._1592, 47715_._207_._peg_._1667, 47715_._207_._peg_._2652, 47715_._207_._peg_._2678, 47715_._207_._peg_._683, 47715_._207_._peg_._684, 47715_._207_._peg_._1406, 47715_._207_._peg_._1411, 47715_._207_._peg_._1027, 47715_._207_._peg_._2987, 47715_._207_._peg_._686, 47715_._207_._peg_._1421, 47715_._207_._peg_._685, 47715_._207_._peg_._344